One subsystem of iYL1228 strain model iKP_SK1193, a genome-scale metabolic model of Klebsiella pneumoniae strain iKP_SK1193: 21 reactions and 25 genes.

reaction | equation | compartment | EC | gene rule | PMID
3-deoxy-D-arabino-heptulosonate 7-phosphate synthetase | D-Erythrose 4-phosphate + H2O + Phosphoenolpyruvate → 2-Dehydro-3-deoxy-D-arabino-heptonate 7-phosphate + Phosphate | cytosol | 2.5.1.54 | KPSK_03819 or KPSK_01291 or KPSK_01126 | -
3-dehydroquinate synthase | 2-Dehydro-3-deoxy-D-arabino-heptonate 7-phosphate → 3-Dehydroquinate + Phosphate | cytosol | 4.2.3.4 | KPSK_03774 | -
3-dehydroquinate dehydratase, irreversible | 3-Dehydroquinate → 3-Dehydroshikimate + H2O | cytosol | 4.2.1.10 | KPSK_00535 | -
Shikimate dehydrogenase | 3-Dehydroshikimate + H+ + NADPH ⇌ NADP+ + Shikimate | cytosol | 1.1.1.25, 1.1.1.282 | KPSK_05120 or KPSK_00537 | -
Shikimate kinase | ATP C10H12N5O13P3 + Shikimate → ADP C10H12N5O10P2 + H+ + Shikimate 5-phosphate | cytosol | 2.7.1.71 | KPSK_03773 or KPSK_01659 | -
3-phosphoshikimate 1-carboxyvinyltransferase | Phosphoenolpyruvate + Shikimate 5-phosphate ⇌ 5-O-(1-Carboxyvinyl)-3-phosphoshikimate + Phosphate | cytosol | 2.5.1.19 | KPSK_02272 | -
Chorismate synthase | 5-O-(1-Carboxyvinyl)-3-phosphoshikimate → Chorismate + Phosphate | cytosol | 4.2.3.5 | KPSK_00943 | -
Anthranilate synthase | Chorismate + L-Glutamine → Anthranilate + L-Glutamate + H+ + Pyruvate | cytosol | 4.1.3.27 | KPSK_02786 and KPSK_02785 | -
Acetyl-CoA:anthranilate acetyltransferase | Acetyl-CoA + Anthranilate → N-Acetylanthranilate + CoA | cytosol | - | KPSK_00231 | -
Anthranilate phosphoribosyltransferase | Anthranilate + 5-Phospho-alpha-D-ribose 1-diphosphate → Diphosphate + N-(5-Phospho-D-ribosyl)anthranilate | cytosol | 2.4.2.18 | KPSK_02786 | -
Phosphoribosylanthranilate isomerase (irreversible) | N-(5-Phospho-D-ribosyl)anthranilate → 1-(2-Carboxyphenylamino)-1-deoxy-D-ribulose 5-phosphate | cytosol | 5.3.1.24 | KPSK_02787 | -
Indole-3-glycerol-phosphate synthase | 1-(2-Carboxyphenylamino)-1-deoxy-D-ribulose 5-phosphate + H+ → C'-(3-Indolyl)-glycerol 3-phosphate + CO2 + H2O | cytosol | 4.1.1.48 | KPSK_02787 | -
Tryptophan synthase (indoleglycerol phosphate) | C'-(3-Indolyl)-glycerol 3-phosphate + L-Serine → Glyceraldehyde 3-phosphate + H2O + L-Tryptophan | cytosol | 4.2.1.20 | KPSK_02788 and KPSK_02789 | -
Tryptophan synthase (indoleglycerol phosphate) | C'-(3-Indolyl)-glycerol 3-phosphate → Glyceraldehyde 3-phosphate + Indole | cytosol | 4.1.2.8, 4.2.1.20 | KPSK_02788 and KPSK_02789 | -
Tryptophan synthase (indole) | Indole + L-Serine → H2O + L-Tryptophan | cytosol | 4.2.1.122, 4.2.1.20 | KPSK_02788 and KPSK_02789 | -
Phenylalanine transaminase | 2-Oxoglutarate + L-Phenylalanine ⇌ L-Glutamate + Phenylpyruvate | cytosol | 2.6.1.1, 2.6.1.5, 2.6.1.57 | KPSK_01407 or KPSK_02252 or KPSK_03106 or KPSK_04149 or KPSK_04263 | -
Tyrosine transaminase | 2-Oxoglutarate + L-Tyrosine ⇌ 3-(4-Hydroxyphenyl)pyruvate + L-Glutamate | cytosol | 2.6.1.1, 2.6.1.5, 2.6.1.57 | KPSK_03106 or KPSK_04149 or KPSK_01407 or KPSK_02252 | -
Chorismate mutase | Chorismate → Prephenate | cytosol | 5.4.99.5 | KPSK_03816 or KPSK_03818 | -
Prephenate dehydrogenase | NAD+ + Prephenate → 3-(4-Hydroxyphenyl)pyruvate + CO2 + NADH | cytosol | 1.3.1.12 | KPSK_03818 | -
Prephenate dehydratase | H+ + Prephenate → CO2 + H2O + Phenylpyruvate | cytosol | 4.2.1.51, 4.2.1.91 | KPSK_03816 | -
Phospho-L-tyrosine phosphatase (periplasmic) | H2O + Phosphotyrosine → Phosphate + L-Tyrosine | periplasm | - | KPSK_04150 | -

Subsystem: Tyrosine, Tryptophan, and Phenylalanine Metabolism